Path2Models BMID000000141757: Biotin metabolism
Organism: Lactobacillus salivarius (strain UCC118)
10 reactions and 9 genes.
The model assigns no subsystems; reactions are grouped by the KEGG pathway of their KEGG reaction, so a group may be only a fragment of its pathway. Arrows are two-way because the pipeline did not curate directions.

- H(+) + AMP + Holo-[carboxylase] <=> biotinyl-5'-AMP + Apo-[carboxylase] in the intracellular. Biotinyl-5'-AMP:apo-[carboxylase] ligase (AMP-forming) (EC 6.3.4.10, 6.3.4.11, 6.3.4.15, 6.3.4.9), encoded by LSL_0325.
- H(+) + ATP + biotin <=> diphosphate(3-) + biotinyl-5'-AMP in the intracellular. biotin:CoA ligase (AMP-forming) (EC 6.2.1.11, 6.3.4.10, 6.3.4.11, 6.3.4.15, 6.3.4.9), encoded by LSL_0325.
- H(+) + NADPH + 3-Ketoglutaryl-[acp] methyl ester <=> NADP(+) + 3-Hydroxyglutaryl-[acp] methyl ester in the intracellular. 3-hydroxyglutaryl-[acp]-methyl-ester:NADP+ oxidoreductase (EC 1.1.1.100), encoded by LSL_0148 or LSL_0454 or LSL_1133 or LSL_1468.
- H2O + Enoylglutaryl-[acp] methyl ester <=> 3-Hydroxyglutaryl-[acp] methyl ester in the intracellular. 3-hydroxyglutaryl-[acp]-methyl-ester hydro-lyase (EC 4.2.1.59), encoded by LSL_0449 or LSL_0457.
- H(+) + NADPH + Enoylglutaryl-[acp] methyl ester <=> NADP(+) + Glutaryl-[acp] methyl ester in the intracellular. glutaryl-[acp]-methyl-ester:NADP+ oxidoreductase (EC 1.3.1.10), encoded by LSL_0461.
- CO(2) + holo-[acyl-carrier protein] + 3-Ketopimeloyl-[acp] methyl ester <=> carboxyacetyl-[acyl-carrier protein] + Glutaryl-[acp] methyl ester in the intracellular. glutaryl-[acp]-methyl-ester:malonyl-[acyl-carrier protein] C-acyltransferase (decarboxylating) (EC 2.3.1.179, 2.3.1.41), encoded by LSL_0455.
- CO(2) + holo-[acyl-carrier protein] + 3-Ketoglutaryl-[acp] methyl ester <=> carboxyacetyl-[acyl-carrier protein] + Malonyl-[acp] methyl ester in the intracellular. malonyl-[acyl-carrier protein]-methyl-ester:malonyl-[acyl-carrier protein] C-acyltransferase (EC 2.3.1.179, 2.3.1.41), encoded by LSL_0455.
- H(+) + NADPH + 3-Ketopimeloyl-[acp] methyl ester <=> NADP(+) + 3-Hydroxypimeloyl-[acp] methyl ester in the intracellular. 3-hydroxypimeloyl-[acp]-methyl-ester:NADP+ oxidoreductase (EC 1.1.1.100), encoded by LSL_0148 or LSL_0454 or LSL_1133 or LSL_1468.
- H2O + Enoylpimeloyl-[acp] methyl ester <=> 3-Hydroxypimeloyl-[acp] methyl ester in the intracellular. 3-hydroxypimeloyl-[acp]-methyl-ester hydro-lyase (EC 4.2.1.59), encoded by LSL_0449 or LSL_0457.
- H(+) + NADPH + Enoylpimeloyl-[acp] methyl ester <=> Pimelyl-[acyl-carrier protein] methyl ester + NADP(+) in the intracellular. pimelyl-[acyl-carrier protein]-methyl-ester:NADP+ oxidoreductase (EC 1.3.1.10), encoded by LSL_0461.